De Novo Triacylglycerol Biosynthesis TG(18:0/15:0/20:3(8Z,11Z,14Z)) (SMP0159361)

Organism: Bos taurus
Category: Metabolite Pathway / Metabolic
Propagated by homology from SMP0032938

Summary
A triglyceride (TG, triacylglycerol, TAG, or triacylglyceride) is an ester derived from glycerol and three fatty acids. Triglycerides are the main constituents of body fat in humans and other animals, as well as vegetable fat. They are also present in the blood to enable the bidirectional transference of adipose fat and blood glucose from the liver, and are a major component of human skin oils. (Wikipedia) De novo biosynthesis of triglycerides is also known as the phosphatidic acid pathway, and it is mainly associated with the liver and adipose tissue. All membrane-localized enzymes are coloured dark green in the image. First, dihydroxyacetone phosphate (or glycerone phosphate) from glycolysis is used by the cytosolic enzyme glycerol-3-phosphate dehydrogenase [NAD(+)] to synthesize sn-glycerol 3-phosphate. Second, the mitochondrial outer membrane enzyme glycerol-3-phosphate acyltransferase esterifies an acyl-group to the sn-1 position of sn-glycerol 3-phosphate to form 1-acyl-sn-glycerol 3-phosphate (lysophosphatidic acid or LPA). The next three steps are localized to the endoplasmic reticulum membrane. The enzyme 1-acyl-sn-glycerol-3-phosphate acyltransferase converts LPA into phosphatidic acid (1,2-diacyl-sn-glycerol 3-phosphate) by esterifying an acyl-group to the sn-2 position of the glycerol backbone. Next, magnesium-dependent phosphatidate phosphatase catalyzes the conversion of phosphatidic acid into diacylglycerol. Last, the enzyme diacylglycerol O-acyltransferase synthesizes triacylglycerol from diacylglycerol and a fatty acyl-CoA.

Proteins
Glycerol-3-phosphate dehydrogenase [NAD(+)], cytoplasmic (GPD1, Q5EA88)

Metabolites
Coenzyme A; DG(18:0/15:0/0:0); Dihomo-γ-Linolenoyl-CoA; Dihydroxyacetone phosphate; Glycerol 3-phosphate; Hydrogen Ion; LysoPA(18:0/0:0); NAD; NADH; PA(18:0/15:0); Pentadecanoyl-CoA; Phosphate; Stearoyl-CoA; TG(18:0/15:0/20:3(8Z,11Z,14Z)); Water

Reactions among these elements
1. Dihydroxyacetone phosphate + NADH => Glycerol 3-phosphate + NAD; catalyst: Glycerol-3-phosphate dehydrogenase [NAD(+)], cytoplasmic (GPD1)
2. Stearoyl-CoA + Glycerol 3-phosphate => Coenzyme A + LysoPA(18:0/0:0); catalyst: Glycerol-3-phosphate acyltransferase (GNPAT), glycerol-3-phosphate acyltransferase
3. LysoPA(18:0/0:0) + Pentadecanoyl-CoA => Coenzyme A + PA(18:0/15:0); catalyst: 1-Acyl-sn-glycerol-3-phosphate acyltransferase
4. PA(18:0/15:0) + Water => DG(18:0/15:0/0:0) + Phosphate; catalyst: Phosphatidate phosphatase
5. DG(18:0/15:0/0:0) + Dihomo-γ-Linolenoyl-CoA => TG(18:0/15:0/20:3(8Z,11Z,14Z)) + Coenzyme A; catalyst: Diacylglycerol O-acyltransferase

References
PMID 16305752, PMID 16276094, PMID 11860120, PMID 19393038, PMID 11827942, PMID 12077321